Squalene and cholesterol synthesis in Enterococcus faecium E1573
Subsystem of AGORA2 Enterococcus faecium E1573, a genome-scale metabolic model of Enterococcus faecium E1573, version 2.01. It holds 5 reactions and 5 genes.

1. Hydroxymethylglutaryl CoA synthase (HMGCOAS), EC 2.3.3.10
   CoA + H+ + Hydroxymethylglutaryl-CoA ⇌ Acetoacetyl-CoA + Acetyl-CoA + H2O  (cytosol)
   Genes: OI5_RS14685
   MetaNetX MNXR100660

2. Mevalonate Kinase (ATP) Cytosol (MEVK1c)
   ATP + (R)-mevalonate → (R)-5-phosphonatomevalonate(3-) + ADP + H+  (cytosol)
   Genes: OI5_RS13260
   MetaNetX MNXR3507

3. Phosphomevalonate Kinase, Cytosol (PMEVKc)
   (R)-5-phosphonatomevalonate(3-) + ATP → (R)-5-Diphosphomevalonate + ADP  (cytosol)
   Genes: OI5_RS13250
   MetaNetX MNXR69766

4. Diphosphomevalonate Decarboxylase, Cytosol (DPMVDc)
   (R)-5-Diphosphomevalonate + ATP → ADP + CO2 + Isopentenyl diphosphate + phosphate  (cytosol)
   Genes: OI5_RS13255
   MetaNetX MNXR68753

5. Isopentenyl-Diphosphate D-Isomerase (IPDDI), EC 5.3.3.2
   Isopentenyl diphosphate ⇌ Dimethylallyl diphosphate  (cytosol)
   Genes: OI5_RS13245
   Rhea 23287; KEGG R01123; MetaNetX MNXR100796